Pathway: Degradation of aromatic compounds - Terrilactibacillus sp. S3-3
KEGG pathway tei01220
Organism: Terrilactibacillus sp. S3-3 (Prokaryotes > Bacteria > Bacilli > Terrilactibacillus)
Genes are placed on KEGG's reference pathway by orthology. The organism may not use every step.
Only part of this genome's gene assignments is listed here.
Class: Pathway map

Reactions
2-Oxo-2,3-dihydrofuran-5-acetate => 3-Oxoadipate. 2-Oxo-2,3-dihydrofuran-5-acetate + H2O <=> 3-Oxoadipate (R02991, EC 3.1.1.24). Catalysed by 3-oxoadipate enol-lactonase: QS257_18800.
1-Hydroxymethylnaphthalene => 1-Naphthaldehyde. 1-Hydroxymethylnaphthalene + NAD+ <=> 1-Naphthaldehyde + NADH + H+ (R06917, EC 1.1.1.1). Catalysed by S-(hydroxymethyl)glutathione dehydrogenase / alcohol dehydrogenase: QS257_10850.
(2-Naphthyl)methanol => 2-Naphthaldehyde. (2-Naphthyl)methanol + NAD+ <=> 2-Naphthaldehyde + NADH + H+ (R06927, EC 1.1.1.1). Catalysed by S-(hydroxymethyl)glutathione dehydrogenase / alcohol dehydrogenase: QS257_10850.
